Organism: Saccharomyces cerevisiae S288C
Source: YMDB

Reactions of these enzymes among the pathway's metabolites
1. PA(14:0/15:1(11Z)) + Hydrogen Ion + Cytidine triphosphate => Pyrophosphate + CDP-DG(14:0/15:1(11Z)); enzyme: Phosphatidate cytidylyltransferase (CDS1), Phosphatidate cytidylyltransferase, mitochondrial (TAM41)
2. CDP-DG(14:0/15:1(11Z)) + Glycerol 3-phosphate => PGP(16:0/16:0) + Hydrogen Ion + Cytidine monophosphate; enzyme: CDP-diacylglycerol--glycerol-3-phosphate 3-phosphatidyltransferase (PGS1)
3. PGP(16:0/16:0) + water => phosphate + PG(16:0/16:0); enzyme: Phosphatidylglycerophosphatase GEP4, mitochondrial (GEP4)
4. PG(16:0/16:0) + CDP-DG(16:0/23:1(11Z)) => Cytidine monophosphate + Hydrogen Ion + CL(14:0/15:1(11Z)/16:0/23:1(11Z)); enzyme: Cardiolipin synthase (CRD1)
5. CL(14:0/15:1(11Z)/16:0/23:1(11Z)) => 1-MLCL(0:0/16:0/16:0/16:0); enzyme: Cld1p (N1P9W4)
6. 2-MLCL(16:0/16:0/16:0/0:0) => CL(14:0/15:1(11Z)/16:0/23:1(11Z)); enzyme: Taz1p (N1NWI7)

Proteins
Probable 1-acyl-sn-glycerol-3-phosphate acyltransferase (SLC1, YDL052C, P33333); Glycerol-3-phosphate O-acyltransferase 1 (GPT1, YBL011W, P32784); Glycerol-3-phosphate O-acyltransferase 2 (GPT2, YKR067W, P36148); Lysophospholipid acyltransferase (ALE1, YOR175C, Q08548); CDP-diacylglycerol--glycerol-3-phosphate 3-phosphatidyltransferase (PGS1, YCL004W, P25578); Phosphatidate cytidylyltransferase (CDS1, YBR029C, P38221); Cardiolipin synthase (CRD1, YDL142C, Q07560); Lipase 5 (TGL5, YOR081C, Q12043); Lipase 4 (TGL4, YKR089C, P36165); Phosphatidylglycerophosphatase GEP4, mitochondrial (GEP4, YHR100C, P38812); Taz1p (N1NWI7); Cld1p (N1P9W4); Mitochondrial distribution and morphology protein 35 (MDM35, YKL053C-A, O60200); Mitochondrial distribution and morphology protein 10 (MDM10, YAL010C, P18409); Maintenance of mitochondrial morphology protein 1 (MMM1, YLL006W, P41800); Mitochondrial distribution and morphology protein 34 (MDM34, YGL219C, P53083); Phosphatidate cytidylyltransferase, mitochondrial (TAM41, YGR046W, P53230); Protein UPS1, mitochondrial (UPS1, YLR193C, Q05776); Lysophosphatidic acid:oleoyl-CoA acyltransferase 1 (LOA1, YPR139C, Q06508); Mitochondrial distribution and morphology protein 12 (MDM12, YOL009C, Q92328)

Metabolites
Coenzyme A; Glycerol 3-phosphate; Pyrophosphate; LPA(16:0/0:0); Cytidine triphosphate; Palmityl-CoA; Dihydroxyacetone phosphate; Cytidine monophosphate; NADPH; NADP; hexadec-2-enoyl-CoA; palmitoyl-CoA; hydron; water; phosphate; PA(16:0/16:1(9Z)); CL(14:0/15:1(11Z)/16:0/23:1(11Z)); 1-MLCL(0:0/16:0/16:0/16:0); 2-MLCL(16:0/16:0/16:0/0:0); CDP-DG(14:0/15:1(11Z)); CDP-DG(16:0/23:1(11Z)); PA(14:0/15:1(11Z)); PGP(16:0/16:0); PG(16:0/16:0); Glycerone phosphate

Pathway: Cardiolipin Biosynthesis CL(14:0/15:1(11Z)/16:0/23:1(11Z)) (PW008823)